# Terpenoid backbone biosynthesis - Sphingomonas sp. J315
KEGG pathway spjn00900
Organism: Sphingomonas sp. J315 (Prokaryotes > Bacteria > Alphaproteobacteria > Sphingomonas)
Projected from a reference pathway through KEGG orthologs, so not all of it need apply to this organism.
Only part of this genome's gene assignments is listed here.
Class: Metabolism > Metabolism of terpenoids and polyketides

[Reactions]
  2-C-Methyl-D-erythritol 2,4-cyclodiphosphate => 1-Hydroxy-2-methyl-2-butenyl 4-diphosphate. 2-C-Methyl-D-erythritol 2,4-cyclodiphosphate + 2 Reduced ferredoxin <=> 1-Hydroxy-2-methyl-2-butenyl 4-diphosphate + H2O + 2 Oxidized ferredoxin (R08689, EC 1.17.7.1). Catalysed by (E)-4-hydroxy-3-methylbut-2-enyl-diphosphate synthase: ispG (LRS08_03630).
  2-C-Methyl-D-erythritol 2,4-cyclodiphosphate => 1-Hydroxy-2-methyl-2-butenyl 4-diphosphate. 1-Hydroxy-2-methyl-2-butenyl 4-diphosphate + H2O + Oxidized flavodoxin <=> 2-C-Methyl-D-erythritol 2,4-cyclodiphosphate + Reduced flavodoxin (R10859, EC 1.17.7.3). Catalysed by (E)-4-hydroxy-3-methylbut-2-enyl-diphosphate synthase: ispG.
